SRR9220022.asm1 (Gibbons-Lab/2021_microbiome_course_data): Nucleotides
Organism: an organism or community that the file does not name
8 reactions and 10 genes.
The model file names no subsystems; reactions are grouped by the subsystem or pathway that their identifiers have in BiGG, VMH, KEGG or MetaCyc, so a group may be only a fragment of its pathway.

- DAMP + DATP ⇌ 2 DADP in the cytosol. Adenylate kinase (d form), encoded by k141_1042_9 or k141_847_30.
- ADPglucose + H2O → AMP + D-Glucose 1-phosphate + 2 H+ in the cytosol. ADPglucose diphosphatase (EC 3.6.1.13, 3.6.1.21, 3.6.1.9), encoded by k141_608_48.
- H2O + 3'-Phosphoadenylyl sulfate → Adenosine 5'-phosphosulfate + Phosphate in the cytosol. 3'-Phospho-5'-adenylyl sulfate 3'-phosphohydrolase (EC 3.1.3.7), encoded by k141_262_99.
- CMP + CTP ⇌ 2 CDP in the cytosol. Adenylate kinase, encoded by k141_847_30.
- CTP + DCMP ⇌ CDP + DCDP in the cytosol. Adenylate kinase, encoded by k141_847_30.
- DUDP + H2O → DUMP + H+ + Phosphate in the cytosol. Nucleoside-diphosphatase (dUDP) (EC 3.6.1.23), encoded by k141_241_42.
- ATP + DIDP; 2'-deoxyinosine-5'-diphosphate(3-) ⇌ ADP + DITP(4-) in the cytosol. Nucleoside-diphosphate kinase (ATP dIDP) (EC 2.7.4.6), encoded by k141_1042_9 or k141_512_67 or k141_573_33.
- ATP + H+ + Sulfate → Adenosine 5'-phosphosulfate + Diphosphate in the cytosol. Sulfate adenylyltransferase (EC 2.7.7.4), encoded by k141_262_101 or (k141_262_102 and k141_262_103).